Pathway: Thiamine metabolism - Helicobacter pylori oki102
KEGG pathway hpyb00730
Organism: Helicobacter pylori oki102 (Prokaryotes > Bacteria > Campylobacterota > Helicobacter)
Genes are placed on KEGG's reference pathway by orthology. The organism may not use every step.
Class: Metabolism > Metabolism of cofactors and vitamins

Thiamine salvage pathway, HMP/HET => TMP (module M00899, complete in this genome)
Step 1: 5-(2-Hydroxyethyl)-4-methylthiazole => 4-Methyl-5-(2-phosphooxyethyl)thiazole. ATP + 5-(2-Hydroxyethyl)-4-methylthiazole <=> ADP + 4-Methyl-5-(2-phosphooxyethyl)thiazole (R04448, EC 2.7.1.50). Catalysed by hydroxyethylthiazole kinase: HPOKI102_02800.
Step 2: New starting compound: 4-Amino-5-hydroxymethyl-2-methylpyrimidine => 4-Amino-2-methyl-5-(phosphooxymethyl)pyrimidine. ATP + 4-Amino-5-hydroxymethyl-2-methylpyrimidine <=> ADP + 4-Amino-2-methyl-5-(phosphooxymethyl)pyrimidine (R03471, EC 2.7.1.49). Catalysed by hydroxymethylpyrimidine/phosphomethylpyrimidine kinase: HPOKI102_02805.
Step 3: 4-Amino-2-methyl-5-(phosphooxymethyl)pyrimidine => 4-Amino-5-hydroxymethyl-2-methylpyrimidine diphosphate. ATP + 4-Amino-2-methyl-5-(phosphooxymethyl)pyrimidine <=> ADP + 4-Amino-5-hydroxymethyl-2-methylpyrimidine diphosphate (R04509, EC 2.7.4.7). Catalysed by hydroxymethylpyrimidine/phosphomethylpyrimidine kinase: HPOKI102_02805.
Step 4: 4-Amino-5-hydroxymethyl-2-methylpyrimidine diphosphate + 4-Methyl-5-(2-phosphooxyethyl)thiazole => Thiamin monophosphate. 4-Amino-5-hydroxymethyl-2-methylpyrimidine diphosphate + 4-Methyl-5-(2-phosphooxyethyl)thiazole <=> Diphosphate + Thiamin monophosphate (R03223, EC 2.5.1.3). Catalysed by thiamine-phosphate pyrophosphorylase: HPOKI102_02810.

Further reactions
- 4-Amino-5-hydroxymethyl-2-methylpyrimidine diphosphate + 2-(2-Carboxy-4-methylthiazol-5-yl)ethyl phosphate => Thiamin monophosphate. 4-Amino-5-hydroxymethyl-2-methylpyrimidine diphosphate + 2-(2-Carboxy-4-methylthiazol-5-yl)ethyl phosphate <=> Thiamin monophosphate + Diphosphate + CO2 (R10712, EC 2.5.1.3). Catalysed by thiamine-phosphate pyrophosphorylase: HPOKI102_02810.
- Thiamine => Thiamin diphosphate. ATP + Thiamine <=> AMP + Thiamin diphosphate (R00619, EC 2.7.6.2). Catalysed by thiamine pyrophosphokinase: HPOKI102_06835.
- Thiamin diphosphate => Thiamin triphosphate. Thiamin diphosphate + ADP <=> Thiamin triphosphate + AMP (R11319, EC 2.7.4.3). Catalysed by adenylate kinase: HPOKI102_03930.
- Thiamine => 4-Amino-5-hydroxymethyl-2-methylpyrimidine + 5-(2-Hydroxyethyl)-4-methylthiazole. Thiamine + H2O <=> 4-Amino-5-hydroxymethyl-2-methylpyrimidine + 5-(2-Hydroxyethyl)-4-methylthiazole + H+ (R02133, EC 3.5.99.2). Catalysed by thiaminase (transcriptional activator TenA): HPOKI102_06815.
- 4-Amino-5-aminomethyl-2-methylpyrimidine => 4-Amino-5-hydroxymethyl-2-methylpyrimidine. 4-Amino-5-aminomethyl-2-methylpyrimidine + H2O <=> 4-Amino-5-hydroxymethyl-2-methylpyrimidine + Ammonia (R09993, EC 3.5.99.2). Catalysed by thiaminase (transcriptional activator TenA): HPOKI102_06815.
- D-Glyceraldehyde 3-phosphate + Pyruvate => 1-Deoxy-D-xylulose 5-phosphate. Pyruvate + D-Glyceraldehyde 3-phosphate <=> 1-Deoxy-D-xylulose 5-phosphate + CO2 (R05636, EC 2.2.1.7). Catalysed by 1-deoxy-D-xylulose-5-phosphate synthase: HPOKI102_02050.
- [Enzyme]-cysteine + L-Cysteine => [Enzyme]-S-sulfanylcysteine. [Enzyme]-cysteine + L-Cysteine <=> [Enzyme]-S-sulfanylcysteine + L-Alanine (R07460, EC 2.8.1.7). Catalysed by cysteine desulfurase: HPOKI102_01405.

Compounds on the reference map, across all species
NAD+; Pyridoxal phosphate; Pyruvate; Glycine; Thiamin diphosphate; L-Tyrosine; L-Cysteine; D-Glyceraldehyde 3-phosphate; Thiamine; Thiamin monophosphate; 4-Amino-5-hydroxymethyl-2-methylpyrimidine; Thiamine acetic acid; Thiamin triphosphate; Aminoimidazole ribotide; 5-(2-Hydroxyethyl)-4-methylthiazole; 4-Methyl-5-(2-phosphooxyethyl)thiazole; 4-Amino-2-methyl-5-(phosphooxymethyl)pyrimidine; 4-Amino-5-hydroxymethyl-2-methylpyrimidine diphosphate; Thiamine aldehyde; 1-Deoxy-D-xylulose 5-phosphate; Iminoglycine; Sulfur-carrier protein; [Enzyme]-cysteine; [Enzyme]-S-sulfanylcysteine; Adenylyl-[sulfur-carrier protein]; Thiocarboxy-[sulfur-carrier protein]; N-Formyl-4-amino-5-aminomethyl-2-methylpyrimidine; 2-[(2R,5Z)-2-Carboxy-4-methylthiazol-5(2H)-ylidene]ethyl phosphate; 2-(2-Carboxy-4-methylthiazol-5-yl)ethyl phosphate; 4-Amino-5-aminomethyl-2-methylpyrimidine; ADP-5-ethyl-4-methylthiazole-2-carboxylate

Modules complete in this genome
- Thiamine salvage pathway, HMP/HET => TMP (M00899)

Related pathways
- Glycolysis / Gluconeogenesis; Purine metabolism; Glycine, serine and threonine metabolism; Cysteine and methionine metabolism; Phenylalanine, tyrosine and tryptophan biosynthesis; Vitamin B6 metabolism
